A KEGG organism pathway
Organism: Nostoc sp. UHCC 0870 (Prokaryotes > Bacteria > Cyanobacteriota > Nostoc)
The steps and any description are KEGG's general ones. This genome's genes are matched to them by orthology.
Only part of this genome's gene assignments is listed here.

Reactions
- Enzyme N6-(dihydrolipoyl)lysine => Enzyme N6-(lipoyl)lysine. Enzyme N6-(dihydrolipoyl)lysine + NAD+ <=> Enzyme N6-(lipoyl)lysine + NADH + H+ (R07618, EC 1.8.1.4). Catalysed by dihydrolipoyl dehydrogenase: lpdA (L6494_23925).

This pathway is Valine, leucine and isoleucine degradation - Nostoc sp. UHCC 0870.
KEGG pathway nosc00280
Class: Metabolism > Amino acid metabolism
